3-hydroxypropanoate cycle in an organism or community that the file does not name
Subsystem of C_symbiosum (DriesClose/Validation-PaRMMoSaHN), a genome-scale metabolic model of an organism or community that the file does not name. It holds 15 reactions and 13 genes.

1. carbonate hydro-lyase (carbon-dioxide-forming), EC 4.2.1.1
   H+ + H2CO3 <=> H2O + CO2  (cytosol)
   Genes: NOEMGP_06440

2. succinyl-CoA:malate CoA-transferase, EC 2.8.3.22
   L-Malate + Succinyl-CoA <=> Succinate + Malyl-CoA  (cytosol)
   Genes: NOEMGP_11080

3. Succinyl-CoA:citramalate CoA-transferase, EC 2.8.3.22
   H+ + Succinyl-CoA + Itaconate <=> Succinate + Itaconyl-CoA  (cytosol)
   Genes: NOEMGP_11080

4. Succinyl-CoA:citramalate CoA-transferase, EC 2.8.3.22
   H+ + Succinyl-CoA + Citramalate <=> Succinate + Citramalyl-CoA  (cytosol)
   Genes: NOEMGP_11080

5. Succinyl-CoA:citramalate CoA-transferase, EC 2.8.3.22
   H+ + Succinyl-CoA + S-Citramalate <=> Succinate + L-Citramalyl-CoA  (cytosol)
   Genes: NOEMGP_11080

6. (3S)-3-carboxy-3-hydroxypropanoyl-CoA glyoxylate-lyase (acetyl-CoA-forming), EC 4.1.3.24
   Malyl-CoA <=> Glyoxalate + Acetyl-CoA  (cytosol)
   Genes: NOEMGP_11000

7. Acetyl-CoA carbon-dioxide ligase, EC 2.1.3.15
   Acetyl-CoA + carboxybiotin => Malonyl-CoA + BIOT  (cytosol)
   Genes: NOEMGP_14460

8. 3-oxopropanoate:NADP+ oxidoreductase (CoA-malonylating), EC 1.2.1.18
   NADP + CoA + 3-Oxopropanoate <=> H+ + NADPH + Malonyl-CoA  (cytosol)

9. Acetyl-CoA:carbon-dioxide ligase (ADP-forming), EC 2.1.3.15
   Acetyl-CoA + Carboxybiotin-carboxyl-carrier protein => Malonyl-CoA + Holo-[carboxylase]  (cytosol)
   Genes: NOEMGP_14460

10. biotin-carboxyl-carrier-protein:carbon-dioxide ligase (ADP-forming), EC 6.3.4.14
   ATP + H2CO3 + Holo-[carboxylase] => Phosphate + H+ + ADP + Carboxybiotin-carboxyl-carrier protein  (cytosol)
   Genes: NOEMGP_14455

11. L-erythro-3-Methylmalyl-CoA glyoxylate-lyase (propanoyl-CoA-forming), EC 4.1.3.24
   H+ + Glyoxalate + Propionyl-CoA <=> L-erythro-3-Methylmalyl-CoA  (cytosol)
   Genes: NOEMGP_11000

12. Propanoyl-CoA:carbon-dioxide ligase (ADP-forming), EC 6.4.1.3
   ATP + H2CO3 + Propionyl-CoA => Phosphate + H+ + ADP + D-methylmalonyl-CoA  (cytosol)
   Genes: NOEMGP_03770 or NOEMGP_04045 or NOEMGP_11075

13. 3-Hydroxypropionyl-CoA hydro-lyase, EC 4.2.1.116
   3-Hydroxypropanoyl-CoA <=> H2O + Acrylyl-CoA  (cytosol)
   Genes: NOEMGP_10640 or NOEMGP_10675 or NOEMGP_14210 or NOEMGP_15035

14. butanoyl-CoA:carbon-dioxide ligase (ADP-forming), EC 6.4.1.3
   4 H+ + ATP + H2CO3 + Butyryl-CoA => Phosphate + ADP + Ethylmalonyl-CoA  (cytosol)
   Genes: NOEMGP_03770 or NOEMGP_04045 or NOEMGP_11075

15. 3-hydroxypropionate:NADP+ oxidoreductase, EC 1.1.1.298
   H+ + NADPH + 3-Oxopropanoate => NADP + Hydracrylic acid  (cytosol)
   Genes: NOEMGP_14250

Genes: NOEMGP_06440, NOEMGP_11080, NOEMGP_11000, NOEMGP_03770, NOEMGP_04045, NOEMGP_11075, NOEMGP_10640, NOEMGP_10675, NOEMGP_14210, NOEMGP_15035, NOEMGP_14460, NOEMGP_14455, NOEMGP_14250